# Phosphatidylcholine Biosynthesis PC(20:1(11Z)/22:2(13Z,16Z)) (SMP0080738, PW081754)

Organism: Bos taurus
Category: Metabolite Pathway / Metabolic
Propagated by homology from SMP0014614

## Description
Phosphatidylcholines (PC) are a class of phospholipids that incorporate a phosphocholine headgroup into a diacylglycerol backbone. They are the most abundant phospholipid in eukaryotic cell membranes and has both structural and signalling roles. In eukaryotes, there exist two phosphatidylcholine biosynthesis pathways: the Kennedy pathway and the methylation pathway. The Kennedy pathway begins with the direct phosphorylation of free choline into phosphocholine followed by conversion into CDP-choline and subsequently phosphatidylcholine. It is the major synthesis route in animals. The methylation pathway involves the 3 successive methylations of phosphatidylethanolamine to form phosphatidylcholine. The first reaction of the Kennedy pathway involves the cytosol-localized enzyme choline/ethanolamine kinase catalyzing the conversion of choline into phosphocholine. Second, choline-phosphate cytidylyltransferase, localized to the endoplasmic reticulum membrane, catalyzes the conversion of phosphocholine to CDP-choline. Last, choline/ethanolaminephosphotransferase catalyzes phosphatidylcholine biosynthesis from CDP-choline. It requires either magnesium or manganese ions as cofactors. A parallel Kennedy pathway forms phosphatidylethanolamine from ethanolamine - the only difference being a different enzyme, ethanolamine-phosphate cytidylyltransferase, catalyzing the second step. Phosphatidylethanolamine is also synthesized from phosphatidylserine in the mitochondrial membrane by phosphatidylserine decarboxylase. Phosphatidylethanolamine funnels into the methylation pathway in which phosphatidylethanolamine N-methyltransferase (PEMT) then catalyzes three sequential N-methylation steps to convert phosphatidylethanolamine to phosphatidylcholine. PEMT uses S-adenosyl-L-methionine as a methyl donor.

## Reactions
1. PS(20:1(11Z)/22:2(13Z,16Z)) => PE(20:1(11Z)/22:2(13Z,16Z)) + Carbon dioxide; catalysed by Phosphatidylserine decarboxylase proenzyme, mitochondrial (PISD)
2. Transport: PE(20:1(11Z)/22:2(13Z,16Z)) [Mitochondrial Inner Membrane] => PE(20:1(11Z)/22:2(13Z,16Z)) [Mitochondrial membrane]
3. Transport: PE(20:1(11Z)/22:2(13Z,16Z)) [Endoplasmic Reticulum Membrane] => PE(20:1(11Z)/22:2(13Z,16Z)) [Mitochondrial membrane]
4. PE(20:1(11Z)/22:2(13Z,16Z)) + S-Adenosylmethionine => S-Adenosylhomocysteine + PE-NMe(20:1(11Z)/22:2(13Z,16Z)); catalysed by Phosphatidylethanolamine N-methyltransferase (PEMT)
5. PE-NMe(20:1(11Z)/22:2(13Z,16Z)) + S-Adenosylmethionine => S-Adenosylhomocysteine + PE-NMe2(20:1(11Z)/22:2(13Z,16Z)); catalysed by Phosphatidylethanolamine N-methyltransferase (PEMT); EC 2.1.1.71
6. PE-NMe2(20:1(11Z)/22:2(13Z,16Z)) + S-Adenosylmethionine => S-Adenosylhomocysteine + PC(20:1(11Z)/22:2(13Z,16Z)); catalysed by Phosphatidylethanolamine N-methyltransferase (PEMT); EC 2.1.1.71
7. Transport: PC(20:1(11Z)/22:2(13Z,16Z)) [Endoplasmic Reticulum Membrane] => PC(20:1(11Z)/22:2(13Z,16Z)) [Mitochondrial membrane]
8. Ethanolamine + Adenosine triphosphate => Adenosine diphosphate + Hydrogen Ion + O-Phosphoethanolamine; catalysed by Choline kinase alpha (CHKA); EC 2.7.1.82
9. Cytidine triphosphate + O-Phosphoethanolamine => CDP-Ethanolamine + Pyrophosphate; catalysed by Ethanolamine-phosphate cytidylyltransferase (PCYT2); EC 2.7.7.14
10. CDP-Ethanolamine + DG(20:1(11Z)/22:2(13Z,16Z)/0:0) => Cytidine monophosphate + PE(20:1(11Z)/22:2(13Z,16Z)); catalysed by Ethanolaminephosphotransferase 1 (SELENOI)
11. Choline + Adenosine triphosphate => Adenosine diphosphate + Phosphorylcholine; catalysed by Choline kinase alpha (CHKA)
12. Cytidine triphosphate + Phosphorylcholine => CDP-Choline + Pyrophosphate; catalysed by Ethanolamine-phosphate cytidylyltransferase (PCYT2); EC 2.7.7.15
13. CDP-Choline + DG(20:1(11Z)/22:2(13Z,16Z)/0:0) => Cytidine monophosphate + Hydrogen Ion + PC(20:1(11Z)/22:2(13Z,16Z)); catalysed by Ethanolaminephosphotransferase 1 (SELENOI)

## Proteins
Phosphatidylethanolamine N-methyltransferase (PEMT, Q7YRH6); Phosphatidylserine decarboxylase proenzyme, mitochondrial (PISD, Q58DH2); Ethanolamine-phosphate cytidylyltransferase (PCYT2, Q5EA75); Choline kinase alpha (CHKA, F1MI39); Ethanolaminephosphotransferase 1 (SELENOI, Q17QM4)

## Metabolites
Adenosine diphosphate; Adenosine triphosphate; CDP-Choline; CDP-Ethanolamine; Carbon dioxide; Choline; Cytidine monophosphate; Cytidine triphosphate; DG(20:1(11Z)/22:2(13Z,16Z)/0:0); Ethanolamine; Hydrogen Ion; O-Phosphoethanolamine; PC(20:1(11Z)/22:2(13Z,16Z)); PE(20:1(11Z)/22:2(13Z,16Z)); PE-NMe(20:1(11Z)/22:2(13Z,16Z)); PE-NMe2(20:1(11Z)/22:2(13Z,16Z)); PS(20:1(11Z)/22:2(13Z,16Z)); Phosphorylcholine; Pyrophosphate; S-Adenosylhomocysteine; S-Adenosylmethionine

## References
PMID 16305752, PMID 19393038, PMID 6859873